Rhodoluna_SEED_model (celawson87/reverseEcology): Nicotinate and nicotinamide metabolism
Organism: an organism or community that the file does not name
9 reactions and 7 genes.
The model file names no subsystems; reactions are grouped by the subsystem or pathway that their identifiers have in BiGG, VMH, KEGG or MetaCyc, so a group may be only a fragment of its pathway.

reaction | equation | compartment | EC | gene rule | PMID
L-aspartate oxidase | L-Aspartate + O2 -> H+ + Iminoaspartate + H2O2 | cytosol_0 | 1.4.3.16 | Rhodoluna_CDS_1067 | -
quinolinate synthase | Iminoaspartate + Glycerone-phosphate -> Quinolinate + H+ + 2 H2O + Phosphate | cytosol_0 | 2.5.1.72 | Rhodoluna_CDS_1066 | -
Nicotinate-nucleotide:pyrophosphate phosphoribosyltransferase | Quinolinate + 2 H+ + PRPP -> CO2 + Nicotinate ribonucleotide + PPi | cytosol_0 | 2.4.2.19 | Rhodoluna_CDS_1068 | -
ATP:nicotinamide-nucleotide adenylyltransferase | ATP + Nicotinate ribonucleotide <-> PPi + Deamido-NAD | cytosol_0 | 2.7.7.1 | Rhodoluna_CDS_576 | -
Deamino-NAD+:ammonia ligase (AMP-forming) | ATP + NH3 + Deamido-NAD -> AMP + NAD + PPi | cytosol_0 | 6.3.1.5 | Rhodoluna_CDS_643 | -
Deamido-NAD+:L-glutamine amido-ligase (AMP-forming) | ATP + H2O + Deamido-NAD + L-Glutamine -> AMP + NAD + PPi + L-Glutamate | cytosol_0 | 6.3.5.1 | Rhodoluna_CDS_643 | -
Nicotinate D-ribonucleoside:orthophosphate ribosyltransferase | Nicotinate D-ribonucleoside + Phosphate <-> Ribose 1-phosphate + Niacin | cytosol_0 | 2.4.2.1 | Rhodoluna_CDS_1111 | -
N-Ribosylnicotinamide:orthophosphate ribosyltransferase | Phosphate + N-Ribosylnicotinamide <-> Ribose 1-phosphate + Nicotinamide | cytosol_0 | 2.4.2.1 | Rhodoluna_CDS_1111 | -
ATP:NAD+ 2'-phosphotransferase | ATP + NAD <-> NADP + ADP | cytosol_0 | 2.7.1.23 | Rhodoluna_CDS_871 | -